Selenocompound metabolism - Yersinia pseudotuberculosis 1
KEGG pathway ypc00450
Organism: Yersinia pseudotuberculosis 1 (Prokaryotes > Bacteria > Enterobacteria > Yersinia)
The steps and any description are KEGG's general ones. This genome's genes are matched to them by orthology.
Class: Metabolism > Metabolism of other amino acids

Reactions:
  L-Selenocysteine => L-Alanine + Hydrogen selenide. L-Selenocysteine + Reduced acceptor <=> Hydrogen selenide + L-Alanine + Acceptor (R03599, EC 4.4.1.16). Catalysed by cysteine desulfurase / selenocysteine lyase: sufS (BZ23_1884).
  Hydrogen selenide => Selenophosphoric acid. ATP + Hydrogen selenide + H2O <=> AMP + Selenophosphoric acid + Orthophosphate (R03595, EC 2.7.9.3). Catalysed by selenide, water dikinase: selD (BZ23_1653).
  L-Seryl-tRNA(Sec) + Selenophosphoric acid => L-Selenocysteinyl-tRNA(Sec). L-Seryl-tRNA(Sec) + Selenophosphoric acid <=> L-Selenocysteinyl-tRNA(Sec) + Orthophosphate (R08219, EC 2.9.1.1). Catalysed by L-seryl-tRNA(Ser) seleniumtransferase: selA (BZ23_3536).
  Selenate => Adenylyl selenate. ATP + Selenate <=> Diphosphate + Adenylyl selenate (R04929, EC 2.7.7.4). Catalysed by sulfate adenylyltransferase subunit 1: cysN (BZ23_242); sulfate adenylyltransferase subunit 2: cysD (BZ23_241).
  L-Selenocysteine => L-Selenocystathionine. O-Phosphorylhomoserine + L-Selenocysteine <=> L-Selenocystathionine + Orthophosphate (R04944, EC 2.5.1.48). Catalysed by cystathionine gamma-synthase: metB (BZ23_3720).
  L-Selenocystathionine => Selenohomocysteine. L-Selenocystathionine + H2O <=> Selenohomocysteine + Ammonia + Pyruvate (R04941, EC 4.4.1.13). Catalysed by cysteine-S-conjugate beta-lyase: metC (BZ23_2953), metC (BZ23_3977); cysteine-S-conjugate beta-lyase: BZ23_1768, BZ23_2315.
  Selenohomocysteine => L-Selenomethionine. Selenohomocysteine + 5-Methyltetrahydropteroyltri-L-glutamate <=> L-Selenomethionine + Tetrahydropteroyltri-L-glutamate (R09365, EC 2.1.1.13, 2.1.1.14). Catalysed by 5-methyltetrahydrofolate--homocysteine methyltransferase: metH (BZ23_3262); 5-methyltetrahydropteroyltriglutamate--homocysteine methyltransferase: metE (BZ23_3876).
  L-Selenomethionine => Selenomethionyl-tRNA(Met). ATP + L-Selenomethionine + tRNA(Met) <=> AMP + Diphosphate + Selenomethionyl-tRNA(Met) (R04773, EC 6.1.1.10). Catalysed by methionyl-tRNA synthetase: metG (BZ23_1151).
  L-Selenocysteine => L-Selenocystathionine. O-Succinyl-L-homoserine + L-Selenocysteine <=> L-Selenocystathionine + Succinate (R04946, EC 2.5.1.48). Catalysed by cystathionine gamma-synthase: metB.
  Selenite => Hydrogen selenide. Hydrogen selenide + 3 NADP+ + 3 H2O <=> Selenite + 3 NADPH + 5 H+ (R03596, EC 1.8.1.9). Catalysed by thioredoxin reductase (NADPH): trxB (BZ23_1009).
  Methylselenic acid => Methaneselenol. 2 NADPH + 2 H+ + Methylselenic acid <=> 2 NADP+ + 2 H2O + Methaneselenol (R09372, EC 1.8.1.9). Catalysed by thioredoxin reductase (NADPH): trxB.
